Cardiolipin Biosynthesis CL(a-15:0/21:0/i-21:0/23:0) (SMP0338991)

Organism: Mus musculus
Category: Metabolite Pathway / Metabolic

Reactions among these elements:
1. Dihydroxyacetone phosphate + NADH => Glycerol 3-phosphate + NAD; enzyme: Glycerol-3-phosphate dehydrogenase [NAD(+)], cytoplasmic (Gpd1)

Proteins:
Glycerol-3-phosphate dehydrogenase [NAD(+)], cytoplasmic (Gpd1, P13707); Glycerol-3-phosphate dehydrogenase [NAD(+)], cytoplasmic (Gpd1, Q5DTS5); 1-Acyl-sn-glycerol-3-phosphate acyltransferase epsilon (Agpat5, Q9D1E8); 1-acyl-sn-glycerol-3-phosphate acyltransferase epsilon (Agpat5, Q8CGN6); Phosphatidate cytidylyltransferase 2 (Cds2, Q99L43); Phosphatidate cytidylyltransferase 2 (Cds2, Q6NSU1); CDP-diacylglycerol--glycerol-3-phosphate 3-phosphatidyltransferase, mitochondrial (Pgs1, Q8BHF7); CDP-diacylglycerol--glycerol-3-phosphate 3-phosphatidyltransferase, mitochondrial (Pgs1, Q8R4R7); Phosphatidylglycerophosphatase and protein-tyrosine phosphatase 1 (Ptpmt1, Q66GT5); Phosphatidylglycerophosphatase and protein-tyrosine phosphatase 1 (Ptpmt1, Q9D622); Glycerol-3-phosphate acyltransferase; Cardiolipin synthase

Genes in the diagram:
Gpam, Crls1

Metabolites:
Anteisopentadecanoyl-CoA; Coenzyme A; Cytidine monophosphate; Cytidine triphosphate; Dihydroxyacetone phosphate; Glycerol 3-phosphate; Heneicosanoyl-CoA; Hydrogen Ion; NAD; NADH; PG(16:0/16:0); Phosphate; Pyrophosphate; Water

Summary:
Cardiolipin (CL) is an important component of the inner mitochondrial membrane where it constitutes about 20% of the total lipid composition. It is essential for the optimal function of numerous enzymes that are involved in mitochondrial energy metabolism (Wikipedia). Cardiolipin biosynthesis occurs mainly in the mitochondria, but there also exists an alternative synthesis route for CDP-diacylglycerol that takes place in the endoplasmic reticulum. This second route may supplement this pathway. All membrane-localized enzymes are coloured dark green in the image. First, dihydroxyacetone phosphate (or glycerone phosphate) from glycolysis is used by the cytosolic enzyme glycerol-3-phosphate dehydrogenase [NAD(+)] to synthesize sn-glycerol 3-phosphate. Second, the mitochondrial outer membrane enzyme glycerol-3-phosphate acyltransferase esterifies an acyl-group to the sn-1 position of sn-glycerol 3-phosphate to form 1-acyl-sn-glycerol 3-phosphate (lysophosphatidic acid or LPA). Third, the enzyme 1-acyl-sn-glycerol-3-phosphate acyltransferase converts LPA into phosphatidic acid (PA or 1,2-diacyl-sn-glycerol 3-phosphate) by esterifying an acyl-group to the sn-2 position of the glycerol backbone. PA is then transferred to the inner mitochondrial membrane to continue cardiolipin synthesis. Fourth, magnesium-dependent phosphatidate cytidylyltransferase catalyzes the conversion of PA into CDP-diacylglycerol. Fifth, CDP-diacylglycerol--glycerol-3-phosphate 3-phosphatidyltransferase synthesizes phosphatidylglycerophosphate (PGP). Sixth, phosphatidylglycerophosphatase and protein-tyrosine phosphatase dephosphorylates PGP to form phosphatidylglycerol (PG). Last, cardiolipin synthase catalyzes the synthesis of cardiolipin by transferring a phosphatidyl group from a second CDP-diacylglycerol to PG. It requires a divalent metal cation cofactor.

References:
PMID 3027100, PMID 3755721, PMID 3015943, PMID 1721057, PMID 16682971, PMID 16141072